One subsystem of filtered-Reactions.tbl (DriesClose/Validation-PaRMMoSaHN), a genome-scale metabolic model of an organism or community that the file does not name: 4 reactions and 4 genes.

reaction | equation | compartment | EC | gene rule | PMID
acetyl-CoA:phosphate acetyltransferase | Phosphate + Acetyl-CoA <=> CoA + Acetylphosphate | cytosol | 2.3.1.8 | BCPNCO_08995 | -
ATP:acetate phosphotransferase | ATP + Acetate <=> ADP + Acetylphosphate | cytosol | 2.7.2.1 | BCPNCO_09000 | -
carbon monoxide dehydrogenase/acetyl-CoA synthase (CODH/ACS) | H+ + Acetyl-CoA + H4MPT => CoA + CO + 5-Methyl-H4MPT | cytosol | 1.2.7.4 | BCPNCO_00640 or BCPNCO_12765 | - Closed in the default model.
carbon-monoxide,water:ferredoxin oxidoreductase | H2O + 2 Oxidizedferredoxin + CO <=> 3 H+ + CO2 + 2 Reducedferredoxin | cytosol | 1.2.7.4 | BCPNCO_00640 or BCPNCO_12765 | -

Genes: BCPNCO_08995, BCPNCO_09000, BCPNCO_00640, BCPNCO_12765

Subsystem: methanogenesis from acetate